Peptidoglycan biosynthesis in Corynebacterium diphtheriae
Subsystem of 1717.498 (emmamglass/Bacterial_Pathogens_GENRE_Database), a genome-scale metabolic model of Corynebacterium diphtheriae. It holds 9 reactions and 17 genes.
The model file names no subsystems; reactions are grouped by the subsystem or pathway that their identifiers have in BiGG, VMH, KEGG or MetaCyc, so a group may be only a fragment of its pathway.
The model names genes by KEGG entries, such as dax:FDQ92_04305. These are probably homologs, not this organism's own genes.

1. [Poly-N-Acetyl-D-Glucosaminyl-(1->4)-(N-Acetyl-D-Muramoylpentapeptide)]-Diphosphoundecaprenol:[N-Acetyl-D-Glucosaminyl-(1->4)-N-Acetyl-D-Muramoylpentapeptide]-Diphosphoundecaprenol Polysaccharidetransferase (rxn06718_c), EC 2.4.1.129
   Bactoprenyl diphosphate → Undecaprenyl-diphospho-N-acetylmuramoyl--N-acetylglucosamine-L-ala-D-glu-meso-2-6-diaminopimeloyl-D-ala-D-ala  (cytosol)
   Genes: dax:FDQ92_04305 or cpy:Cphy_1337 or cdp:CD241_0045 or fbl:Fbal_3205 or dgi:Desgi_2834 or ard:AXF14_04620

2. Udp-N-Acetyl-D-Glucosamine:Undecaprenyl-Diphospho-N-Acetylmuramoyl-L-Alanyl-Gamma-D-Glutamyl-Meso-2,6-Diaminopimeloyl-D-Alanyl-D-Alanine 4-Beta-N-Acetylglucosaminlytransferase (rxn03408_c), EC 2.4.1.227
   Undecaprenyl-diphospho-N-acetylmuramoyl-L-alanyl-D-glutamyl-meso-2-6-diaminopimeloyl-D-alanyl-D-alanine + UDP-N-acetylglucosamine ⇌ Undecaprenyl-diphospho-N-acetylmuramoyl--N-acetylglucosamine-L-ala-D-glu-meso-2-6-diaminopimeloyl-D-ala-D-ala + UDP  (cytosol)
   Genes: lxy:O159_16300 or cds:CDC7B_1595

3. Undecaprenyl-diphosphate phosphohydrolase (rxn03901_c), EC 3.6.1.27
   Bactoprenyl diphosphate + H2O → Undecaprenylphosphate + Phosphate + 2 H+  (cytosol)
   Genes: cdr:CDHC03_2085 or cdip:ERS451417_01262 or tco:Theco_1007

4. Udpmurac(Oyl-L-Ala-D-Gamma-Glu-L-Lys-D-Ala-D-Ala):Undecaprenyl-Phosphate Phospho-N-Acetylmuramoyl-Pentapeptide-Transferase (rxn03903_c), EC 2.7.8.13
   UDPMurAc(oyl-L-Ala-D-gamma-Glu-L-Lys-D-Ala-D-Ala) + Undecaprenylphosphate ⇌ MurAc(oyl-L-Ala-D-gamma-Glu-L-Lys-D-Ala-D-Ala)-diphospho- undecaprenol + UMP  (cytosol)
   Genes: cds:CDC7B_1598

5. Udp-N-Acetylmuramoyl-L-Alanyl-Gamma-D-Glutamyl-Meso-2,6-Diaminopimeloyl-D-Alanyl-D-Alanine:Undecaprenyl-Phosphate Phospho-N-Acetylmuramoyl-Pentapeptide-Transferase (rxn03904_c), EC 2.7.8.13
   Undecaprenylphosphate + UDP-N-acetylmuramoyl-L-alanyl-D-glutamyl-6-carboxy-L-lysyl-D-alanyl- D-alanine ⇌ UMP + Undecaprenyl-diphospho-N-acetylmuramoyl-L-alanyl-D-glutamyl-meso-2-6-diaminopimeloyl-D-alanyl-D-alanine  (cytosol)
   Genes: cds:CDC7B_1598

6. Udp-N-Acetyl-D-Glucosamine:N-Acetyl-Alpha-D-Muramyl(Oyl-L-Ala-Gamma-D-Glu-L-Lys-D-Ala-D-Ala)-Diphosphoundecaprenol 4-Beta-N-Acetylglucosaminlytransferase (rxn03933_c), EC 2.4.1.227
   MurAc(oyl-L-Ala-D-gamma-Glu-L-Lys-D-Ala-D-Ala)-diphospho- undecaprenol + UDP-N-acetylglucosamine ⇌ Undecaprenyl-diphospho-N-acetylmuramoyl-(N-acetylglucosamine)-L-alanyl-gamma-D-glutamyl-L-lysyl-D-alanyl-D-alanine + UDP  (cytosol)
   Genes: lxy:O159_16300 or cds:CDC7B_1595

7. Udp-N-Acetylmuramoyl-L-Alanyl-D-Glutamyl-L-Lysine:Alanyl-D-Alanine Ligase (Adp-Forming) (rxn03140_c), EC 6.3.2.10
   UDP-N-acetylmuramoyl-L-alanyl-D-glutamyl-L-lysine + ATP + Ala-Ala ⇌ UDP-N-acetylmuramoyl-L-alanyl-D-glutamyl-L-lysyl-D-alanyl-D-alanine + ADP + Phosphate + H+  (cytosol)
   Genes: net:Neut_0908 or halk:CUU95_12670 or cds:CDC7B_1599 or slac:SKTS_14590 or hmo:HM1_1592

8. UDP-N-acetylmuramoyl-L-alanyl-D-glutamate:L-lysine ligase (rxn02010_c), EC 6.3.2.7
   ATP + L-Lysine + UDP-N-acetylmuramoyl-L-alanyl-D-glutamate → UDP-N-acetylmuramoyl-L-alanyl-gamma-D-glutamyl-L-lysine + ADP + Phosphate + H+  (cytosol)

9. UDP-N-acetylmuramoyl-L-alanyl-D-glutamyl-L-lysine:alanyl-D-alanine (rxn03141_c), EC 6.3.2.10
   ATP + Ala-Ala + UDP-N-acetylmuramoyl-L-alanyl-gamma-D-glutamyl-L-lysine → UDPMurAc(oyl-L-Ala-D-gamma-Glu-L-Lys-D-Ala-D-Ala) + ADP + Phosphate + H+  (cytosol)